Transport, Outer Membrane Porin in Vibrio natriegens (part 1 of 2)
Subsystem of Vibrio-natriegens-CCUG16371-LB-M9 (27410/27410-2020-group-project-group-7_vibrio-natriegens), a genome-scale metabolic model of Vibrio natriegens. It holds 234 reactions and 11 genes.
The model file names no subsystems; reactions are grouped by the subsystem or pathway that their identifiers have in BiGG, VMH, KEGG or MetaCyc, so a group may be only a fragment of its pathway.

reaction | equation | compartment | EC | gene rule | PMID
(R)-Propane-1,2-diol transport via diffusion (extracellular to periplasm) | (R)-Propane-1,2-diol [extracellular space] <=> (R)-Propane-1,2-diol [periplasm] | several | - | WP_065298280.1 or WP_065302839.1 or WP_065303233.1 | -
(S)-Propane-1,2-diol transport via diffusion (extracellular to periplasm) | (S)-Propane-1,2-diol [extracellular space] <=> (S)-Propane-1,2-diol [periplasm] | several | - | WP_065298280.1 or WP_065302839.1 or WP_065303233.1 | -
23cAMP transport via diffusion (extracellular to periplasm) | 2',3'-Cyclic AMP [extracellular space] <=> 2',3'-Cyclic AMP [periplasm] | several | - | WP_065298280.1 or WP_065302839.1 or WP_065303233.1 | -
23cCMP transport via diffusion (extracellular to periplasm) | 2',3'-Cyclic CMP [extracellular space] <=> 2',3'-Cyclic CMP [periplasm] | several | - | WP_065298280.1 or WP_065302839.1 or WP_065303233.1 | -
23cGMP transport via diffusion (extracellular to periplasm) | 2',3'-Cyclic GMP [extracellular space] <=> 2',3'-Cyclic GMP [periplasm] | several | - | WP_065298280.1 or WP_065302839.1 or WP_065303233.1 | -
23cUMP transport via diffusion (extracellular to periplasm) | 2',3'-Cyclic UMP [extracellular space] <=> 2',3'-Cyclic UMP [periplasm] | several | - | WP_065298280.1 or WP_065302839.1 or WP_065303233.1 | -
Dihydroxyphenylacetaldehyde transport via diffusion (extracellular to periplasm) | 3,4-Dihydroxyphenylacetaldehyde [extracellular space] <=> 3,4-Dihydroxyphenylacetaldehyde [periplasm] | several | - | WP_065298280.1 or WP_065302839.1 or WP_065303233.1 | -
3AMP transport via diffusion (extracellular to periplasm) | 3'-AMP [extracellular space] <=> 3'-AMP [periplasm] | several | - | WP_065298280.1 or WP_065302839.1 or WP_065303233.1 | -
3CMP transport via diffusion (extracellular to periplasm) | 3'-cmp [extracellular space] <=> 3'-cmp [periplasm] | several | - | WP_065298280.1 or WP_065302839.1 or WP_065303233.1 | -
3GMP transport via diffusion (extracellular to periplasm) | 3'-GMP [extracellular space] <=> 3'-GMP [periplasm] | several | - | WP_065298280.1 or WP_065302839.1 or WP_065303233.1 | -
3 hydroxyphenylacetic acid transport via diffusion extracellular to periplasm | 3 Hydroxyphenylacetic acid [extracellular space] <=> 3 Hydroxyphenylacetic acid [periplasm] | several | - | WP_065298280.1 or WP_065302839.1 or WP_065303233.1 or WP_065303664.1 | -
3-hydroxypropionate transport via diffusion (extracellular to periplasm) | 3-Hydroxypropanoate [extracellular space] <=> 3-Hydroxypropanoate [periplasm] | several | - | WP_065298280.1 or WP_065302839.1 or WP_065303233.1 | -
LalaDgluMdap (tripeptide) transport via diffusion (extracellular to periplasm) | L-alanine-D-glutamate-meso-2,6-diaminoheptanedioate [extracellular space] <=> L-alanine-D-glutamate-meso-2,6-diaminoheptanedioate [periplasm] | several | - | WP_065298280.1 or WP_065302839.1 or WP_065303233.1 | -
3UMP transport via diffusion (extracellular to periplasm) | 3'-UMP [extracellular space] <=> 3'-UMP [periplasm] | several | - | WP_065298280.1 or WP_065302839.1 or WP_065303233.1 | -
4-hydroxy-benzyl alcohol transport via diffusion (extracellular to periplasm) | 4-Hydroxy-benzyl alcohol [extracellular space] <=> 4-Hydroxy-benzyl alcohol [periplasm] | several | - | WP_014231597.1 or WP_014232546.1 | -
LalaDgluMdapDala (pentapeptide) transport via diffusion (extracellular to periplasm) | L-alanine-D-glutamate-meso-2,6-diaminoheptanedioate-D-alanine [extracellular space] <=> L-alanine-D-glutamate-meso-2,6-diaminoheptanedioate-D-alanine [periplasm] | several | - | WP_065298280.1 or WP_065302839.1 or WP_065303233.1 | -
5-Dehydro-D-gluconate transport via diffusion (extracellular to periplasm) | 5-Dehydro-D-gluconate [extracellular space] <=> 5-Dehydro-D-gluconate [periplasm] | several | - | WP_065298280.1 or WP_065302839.1 or WP_065303233.1 | -
4-aminobutyrate transport via diffusion (extracellular to periplasm) | 4-Aminobutanoate [extracellular space] <=> 4-Aminobutanoate [periplasm] | several | - | WP_065298280.1 or WP_065302839.1 or WP_065303233.1 | -
Acetoacetate transport via diffusion (extracellular to periplasm) | Acetoacetate [extracellular space] <=> Acetoacetate [periplasm] | several | - | WP_065298280.1 or WP_065302839.1 or WP_065303233.1 | -
Acetaldehyde transport via diffusion (extracellular to periplasm) | Acetaldehyde [extracellular space] <=> Acetaldehyde [periplasm] | several | - | WP_065298280.1 or WP_065302839.1 or WP_065303233.1 | -
N-acetyl-D-galactosamine 1-phosphate transport via diffusion (extracellular to periplasm) | N-Acetyl-D-galactosamine 1-phosphate [extracellular space] <=> N-Acetyl-D-galactosamine 1-phosphate [periplasm] | several | - | WP_065298280.1 or WP_065302839.1 or WP_065303233.1 | -
N-acetyl-D-glucosamine 1-phosphate transport via diffusion (extracellular to periplasm) | N-Acetyl-D-glucosamine 1-phosphate [extracellular space] <=> N-Acetyl-D-glucosamine 1-phosphate [periplasm] | several | - | WP_065298280.1 or WP_065302839.1 or WP_065303233.1 | -
N-Acetyl-D-glucosamine transport via diffusion (extracellular to periplasm) | N-Acetyl-D-glucosamine [extracellular space] <=> N-Acetyl-D-glucosamine [periplasm] | several | - | WP_065298280.1 or WP_065302839.1 or WP_065303233.1 | -
N-acetyl-D-mannosamine transport via diffusion (extracellular to periplasm) | N-Acetyl-D-mannosamine [extracellular space] <=> N-Acetyl-D-mannosamine [periplasm] | several | - | WP_065298280.1 or WP_065302839.1 or WP_065303233.1 | -
N-acetylmuramate transport via diffusion (extracellular to periplasm) | N-Acetylmuramate [extracellular space] => N-Acetylmuramate [periplasm] | several | - | WP_065298280.1 or WP_065302839.1 or WP_065303233.1 | -
O-Acetyl-L-serine transport via diffusion (extracellular to periplasm) | O-Acetyl-L-serine [extracellular space] <=> O-Acetyl-L-serine [periplasm] | several | - | WP_065298280.1 or WP_065302839.1 or WP_065303233.1 | -
Acetate transport via diffusion (extracellular to periplasm) | Acetate [extracellular space] <=> Acetate [periplasm] | several | - | WP_014231597.1 or WP_014232546.1 or WP_065298280.1 or WP_065302839.1 or WP_065303233.1 | -
Adenine transport via diffusion (extracellular to periplasm) | Adenine [extracellular space] <=> Adenine [periplasm] | several | - | WP_065298280.1 or WP_065302839.1 or WP_065303233.1 | -
Agmatine transport via diffusion (extracellular to periplasm) | Agmatine [extracellular space] <=> Agmatine [periplasm] | several | - | WP_065298280.1 or WP_065302839.1 or WP_065303233.1 | -
Alpha-ketoglutarate transport via diffusion (extracellular to periplasm) | 2-Oxoglutarate [extracellular space] <=> 2-Oxoglutarate [periplasm] | several | - | WP_065298280.1 or WP_065302839.1 or WP_065303233.1 | -
D-alanyl-D-alanine (DalaDala) transport via diffusion (extracellular to periplasm) | D-Alanyl-D-alanine [extracellular space] <=> D-Alanyl-D-alanine [periplasm] | several | - | WP_065298280.1 or WP_065302839.1 or WP_065303233.1 | -
L-alanine transport via diffusion (extracellular to periplasm) | L-Alanine [extracellular space] <=> L-Alanine [periplasm] | several | - | WP_065298280.1 or WP_065302839.1 or WP_065303233.1 | -
Allantoin transport via diffusion (extracellular to periplasm) | Allantoin [extracellular space] <=> Allantoin [periplasm] | several | - | WP_065298280.1 or WP_065302839.1 or WP_065303233.1 | -
AMP transport via diffusion (extracellular to periplasm) | AMP [extracellular space] <=> AMP [periplasm] | several | - | WP_065298280.1 or WP_065302839.1 or WP_065303233.1 | -
GlcNAc-anhMurNAc transport via diffusion (extracellular to periplasm) | N-Acetyl-D-glucosamine(anhydrous)N-Acetylmuramic acid [extracellular space] <=> N-Acetyl-D-glucosamine(anhydrous)N-Acetylmuramic acid [periplasm] | several | - | WP_065298280.1 or WP_065302839.1 or WP_065303233.1 | -
L-arabinose transport via diffusion (extracellular to periplasm) | L-Arabinose [extracellular space] <=> L-Arabinose [periplasm] | several | - | WP_065298280.1 or WP_065302839.1 or WP_065303233.1 | -
Arbutin transport via diffusion (extracellular to periplasm) | Arbutin [extracellular space] => Arbutin [periplasm] | several | - | WP_065298280.1 or WP_065302839.1 or WP_065303233.1 | -
L-arginine transport via diffusion (extracellular to periplasm) | L-Arginine [extracellular space] <=> L-Arginine [periplasm] | several | - | WP_065298280.1 or WP_065302839.1 or WP_065303233.1 | -
L-ascorbate transport via diffusion (extracellular to periplasm) | L-Ascorbate [extracellular space] <=> L-Ascorbate [periplasm] | several | - | WP_065298280.1 or WP_065302839.1 or WP_065303233.1 | -
L-asparagine transport via diffusion (extracellular to periplasm) | L-Asparagine [extracellular space] <=> L-Asparagine [periplasm] | several | - | WP_065298280.1 or WP_065302839.1 or WP_065303233.1 | -
Arsenite transport via diffusion (extracellular to periplasm) | Arsenite [extracellular space] <=> Arsenite [periplasm] | several | - | WP_065298280.1 or WP_065302839.1 or WP_065303233.1 | -
L-aspartate transport via diffusion (extracellular to periplasm) | L-Aspartate [extracellular space] <=> L-Aspartate [periplasm] | several | - | WP_065298280.1 or WP_065302839.1 or WP_065303233.1 | -
Butanesulfonate transport via diffusion (extracellular to periplasm) | Butanesulfonate [extracellular space] <=> Butanesulfonate [periplasm] | several | - | WP_014231597.1 or WP_014232546.1 or WP_065298280.1 or WP_065302839.1 or WP_065303233.1 | -
Butyrate transport via diffusion (extracellular to periplasm) | Butyrate (n-C4:0) [extracellular space] <=> Butyrate (n-C4:0) [periplasm] | several | - | WP_014231597.1 or WP_014232546.1 or WP_065298280.1 or WP_065302839.1 or WP_065303233.1 | -
Calcium (Ca+2) transport via diffusion (extracellular to periplasm) | Calcium [extracellular space] <=> Calcium [periplasm] | several | 3.6.3.8 | WP_014231597.1 or WP_014232546.1 or WP_065298280.1 or WP_065302839.1 or WP_065303233.1 | -
Cadmium (Cd+2) transport via diffusion (extracellular to periplasm) | Cadmium [extracellular space] <=> Cadmium [periplasm] | several | - | WP_014231597.1 or WP_014232546.1 or WP_065298280.1 or WP_065302839.1 or WP_065303233.1 | -
L-Cysteinylglycine transport via diffusion (extracellular to periplasm) | Cys-Gly [extracellular space] <=> Cys-Gly [periplasm] | several | - | WP_065298280.1 or WP_065302839.1 or WP_065303233.1 | -
Choline transport via diffusion (extracellular to periplasm) | Choline [extracellular space] <=> Choline [periplasm] | several | - | WP_065298280.1 or WP_065302839.1 or WP_065303233.1 | -
Chitobiose transport via diffusion (extracellular to periplasm) | N,N'-diacetylchitobiose [extracellular space] <=> N,N'-diacetylchitobiose [periplasm] | several | - | WP_065298280.1 or WP_065302839.1 or WP_065303233.1 | -
Citrate transport via diffusion (extracellular to periplasm) | Citrate [extracellular space] <=> Citrate [periplasm] | several | - | WP_065298280.1 or WP_065302839.1 or WP_065303233.1 | -
Cellobiose transport transport via diffusion extracellular to periplasm | Cellobiose [extracellular space] <=> Cellobiose [periplasm] | several | - | WP_065298280.1 or WP_065302839.1 or WP_065303233.1 or WP_065303664.1 | -
Cellobiose transport via permease | Cellobiose [periplasm] => Cellobiose [cytosol] | several | - | - | -
Chloride (Cl-1) transport via diffusion (extracellular to periplasm) | Chloride [extracellular space] <=> Chloride [periplasm] | several | - | WP_014231597.1 or WP_014232546.1 or WP_065298280.1 or WP_065302839.1 or WP_065303233.1 | -
CMP transport via diffusion (extracellular to periplasm) | CMP [extracellular space] <=> CMP [periplasm] | several | - | WP_065298280.1 or WP_065302839.1 or WP_065303233.1 | -
Chloramphenicol transport via diffusion (extracellular to periplasm) | Chloramphenicol [extracellular space] <=> Chloramphenicol [periplasm] | several | - | WP_065298280.1 or WP_065302839.1 or WP_065303233.1 | -
CO2 transport via diffusion (extracellular to periplasm) | CO2 [extracellular space] <=> CO2 [periplasm] | several | - | WP_014231597.1 or WP_014232546.1 or WP_065298280.1 or WP_065302839.1 or WP_065303233.1 | -
Cobalt (Co+2) transport via diffusion (extracellular to periplasm) | Co2+ [extracellular space] <=> Co2+ [periplasm] | several | - | WP_014231597.1 or WP_014232546.1 or WP_065298280.1 or WP_065302839.1 or WP_065303233.1 | -
L-carnitine transport via diffusion (extracellular to periplasm) | L-Carnitine [extracellular space] <=> L-Carnitine [periplasm] | several | - | WP_065298280.1 or WP_065302839.1 or WP_065303233.1 | -
Copper (Cu+2) transport via diffusion (extracellular to periplasm) | Cu2+ [extracellular space] <=> Cu2+ [periplasm] | several | - | WP_014231597.1 or WP_014232546.1 or WP_065298280.1 or WP_065302839.1 or WP_065303233.1 | -
Copper (Cu+1) transport via diffusion (extracellular to periplasm) | Cu+ [extracellular space] <=> Cu+ [periplasm] | several | - | WP_014231597.1 or WP_014232546.1 or WP_065298280.1 or WP_065302839.1 or WP_065303233.1 | -
Cyanide transport via diffusion (extracellular to periplasm) | Hydrogen cyanide [extracellular space] <=> Hydrogen cyanide [periplasm] | several | - | WP_065298280.1 or WP_065302839.1 or WP_065303233.1 | -
L-cysteine transport via diffusion (extracellular to periplasm) | L-Cysteine [extracellular space] <=> L-Cysteine [periplasm] | several | - | WP_065298280.1 or WP_065302839.1 or WP_065303233.1 | -
Cytidine transport via diffusion (extracellular to periplasm) | Cytidine [extracellular space] <=> Cytidine [periplasm] | several | - | WP_065298280.1 or WP_065302839.1 or WP_065303233.1 | -
D-Alanine transport via diffusion (extracellular to periplasm) | D-Alanine [extracellular space] <=> D-Alanine [periplasm] | several | - | WP_065298280.1 or WP_065302839.1 or WP_065303233.1 | -
DAMP transport via diffusion (extracellular to periplasm) | DAMP [extracellular space] <=> DAMP [periplasm] | several | - | WP_065298280.1 or WP_065302839.1 or WP_065303233.1 | -
D-arabinose transport via diffusion (extracellular to periplasm) | D Arabinose [extracellular space] <=> D Arabinose [periplasm] | several | - | WP_065298280.1 or WP_065302839.1 or WP_065303233.1 or WP_065303664.1 | -
Decanoate transport via diffusion (extracellular to periplasm) | Decanoate (n-C10:0) [extracellular space] <=> Decanoate (n-C10:0) [periplasm] | several | - | WP_065298280.1 or WP_065302839.1 or WP_065303233.1 | -
DCMP transport via diffusion (extracellular to periplasm) | DCMP [extracellular space] <=> DCMP [periplasm] | several | - | WP_065298280.1 or WP_065302839.1 or WP_065303233.1 | -
2-dehydro-3-deoxy-D-gluconate transport via diffusion (extracellular to periplasm) | 2-Dehydro-3-deoxy-D-gluconate [extracellular space] <=> 2-Dehydro-3-deoxy-D-gluconate [periplasm] | several | - | WP_065298280.1 or WP_065302839.1 or WP_065303233.1 | -
DGMP transport via diffusion (extracellular to periplasm) | DGMP [extracellular space] <=> DGMP [periplasm] | several | - | WP_065298280.1 or WP_065302839.1 or WP_065303233.1 | -
Deoxyguanosine transport via diffusion (extracellular to periplasm) | Deoxyguanosine [extracellular space] <=> Deoxyguanosine [periplasm] | several | - | WP_065298280.1 or WP_065302839.1 or WP_065303233.1 | -
Dihydroxyacetone transport via diffusion (extracellular to periplasm) | Dihydroxyacetone [extracellular space] <=> Dihydroxyacetone [periplasm] | several | - | WP_065298280.1 or WP_065302839.1 or WP_065303233.1 | -
DIMP transport via diffusion (extracellular to periplasm) | DIMP [extracellular space] <=> DIMP [periplasm] | several | - | WP_065298280.1 or WP_065302839.1 or WP_065303233.1 | -
Deoxyinosine transport via diffusion (extracellular to periplasm) | Deoxyinosine [extracellular space] <=> Deoxyinosine [periplasm] | several | - | WP_065298280.1 or WP_065302839.1 or WP_065303233.1 | -
D-lactate transport via diffusion (extracellular to periplasm) | D-Lactate [extracellular space] <=> D-Lactate [periplasm] | several | - | WP_065298280.1 or WP_065302839.1 or WP_065303233.1 | -
Dimethyl sulfoxide transport via diffusion (extracellular to periplasm) | Dimethyl sulfoxide [extracellular space] <=> Dimethyl sulfoxide [periplasm] | several | - | WP_065298280.1 or WP_065302839.1 or WP_065303233.1 | -
Dimethyl sulfide transport via diffusion (extracellular to periplasm) | Dimethyl sulfide [extracellular space] <=> Dimethyl sulfide [periplasm] | several | - | WP_065298280.1 or WP_065302839.1 or WP_065303233.1 | -
Dopamine transport via diffusion (extracellular to periplasm) | Dopamine [extracellular space] <=> Dopamine [periplasm] | several | - | WP_065298280.1 or WP_065302839.1 or WP_065303233.1 | -
Doxorubicin transport via diffusion (extracellular to periplasm) | Doxorubicin [extracellular space] <=> Doxorubicin [periplasm] | several | - | WP_065298280.1 or WP_065302839.1 or WP_065303233.1 | -
Deoxyribose transport via diffusion extracellular to periplasm | Deoxyribose [extracellular space] <=> Deoxyribose [periplasm] | several | - | WP_065298280.1 or WP_065302839.1 or WP_065303233.1 | -
DTMP transport via diffusion (extracellular to periplasm) | DTMP [extracellular space] <=> DTMP [periplasm] | several | - | WP_065298280.1 or WP_065302839.1 or WP_065303233.1 | -
DUMP transport via diffusion (extracellular to periplasm) | DUMP [extracellular space] <=> DUMP [periplasm] | several | - | WP_065298280.1 or WP_065302839.1 or WP_065303233.1 | -
Ethanolamine transport via diffusion (extracellular) | Ethanolamine [extracellular space] <=> Ethanolamine [periplasm] | several | - | WP_065298280.1 or WP_065302839.1 or WP_065303233.1 | -
Ethanesulfonate transport via diffusion (extracellular to periplasm) | Ethanesulfonate [extracellular space] <=> Ethanesulfonate [periplasm] | several | - | WP_014231597.1 or WP_014232546.1 or WP_065298280.1 or WP_065302839.1 or WP_065303233.1 | -
Ethanol transport via diffusion (extracellular to periplasm) | Ethanol [extracellular space] <=> Ethanol [periplasm] | several | - | WP_014231597.1 or WP_014232546.1 or WP_065298280.1 or WP_065302839.1 or WP_065303233.1 | -
Formaldehyde transport via diffusion (extracellular to periplasm) | Formaldehyde [extracellular space] <=> Formaldehyde [periplasm] | several | - | WP_065298280.1 or WP_065302839.1 or WP_065303233.1 | -
Iron (II) transport via diffusion (extracellular to periplasm) | Fe2+ [extracellular space] <=> Fe2+ [periplasm] | several | - | WP_014231597.1 or WP_014232546.1 or WP_065298280.1 or WP_065302839.1 or WP_065303233.1 | -
Iron (III) transport via diffusion (extracellular to periplasm) | Fe3+ [extracellular space] <=> Fe3+ [periplasm] | several | - | WP_014231597.1 or WP_014232546.1 or WP_065298280.1 or WP_065302839.1 or WP_065303233.1 | -
Formamide transport via diffusion extracellular to periplasm | Formamide [extracellular space] <=> Formamide [periplasm] | several | - | WP_065298280.1 or WP_065302839.1 or WP_065303233.1 | -
Formate transport via diffusion (extracellular to periplasm) | Formate [extracellular space] <=> Formate [periplasm] | several | - | WP_014231597.1 or WP_014232546.1 or WP_065298280.1 or WP_065302839.1 or WP_065303233.1 | -
D-fructose transport via diffusion (extracellular to periplasm) | D-Fructose [extracellular space] <=> D-Fructose [periplasm] | several | - | WP_065298280.1 or WP_065302839.1 or WP_065303233.1 | -
D-fructuronate transport via diffusion (extracellular) | D-Fructuronate [extracellular space] <=> D-Fructuronate [periplasm] | several | - | WP_065298280.1 or WP_065302839.1 or WP_065303233.1 | -
L-fucose transport via diffusion (extracellular to periplasm) | L-Fucose [extracellular space] <=> L-Fucose [periplasm] | several | - | WP_065298280.1 or WP_065302839.1 or WP_065303233.1 | -
Fumarate transport via diffusion (extracellular to periplasm) | Fumarate [extracellular space] <=> Fumarate [periplasm] | several | - | WP_065298280.1 or WP_065302839.1 or WP_065303233.1 | -
Fusidic acid transport via diffusion (extracellular to periplasm) | Fusidic acid [extracellular space] <=> Fusidic acid [periplasm] | several | - | WP_065298280.1 or WP_065302839.1 or WP_065303233.1 | -
D-glucose 1-phosphate transport via diffusion | D-Glucose 1-phosphate [extracellular space] <=> D-Glucose 1-phosphate [periplasm] | several | - | WP_065298280.1 or WP_065302839.1 or WP_065303233.1 | -
Glycero-3-phosphocholine transport via diffusion (extracellular to periplasm) | Sn-Glycero-3-phosphocholine [extracellular space] <=> Sn-Glycero-3-phosphocholine [periplasm] | several | - | WP_065298280.1 or WP_065302839.1 or WP_065303233.1 | -
Glycero-3-phosphoethanolamine transport via diffusion (extracellular to periplasm) | Sn-Glycero-3-phosphoethanolamine [extracellular space] <=> Sn-Glycero-3-phosphoethanolamine [periplasm] | several | - | WP_065298280.1 or WP_065302839.1 or WP_065303233.1 | -
Glycerophoglycerol transport via diffusion (extracellular to periplasm) | Glycerophosphoglycerol [extracellular space] <=> Glycerophosphoglycerol [periplasm] | several | - | WP_065298280.1 or WP_065302839.1 or WP_065303233.1 | -
Glycero-3-phospho-1-inositol transport via diffusion (extracellular to periplasm) | Sn-Glycero-3-phospho-1-inositol [extracellular space] <=> Sn-Glycero-3-phospho-1-inositol [periplasm] | several | - | WP_065298280.1 or WP_065302839.1 or WP_065303233.1 | -
Glycerophosphserine transport via diffusion (extracellular to periplasm) | Glycerophosphoserine [extracellular space] <=> Glycerophosphoserine [periplasm] | several | - | WP_065298280.1 or WP_065302839.1 or WP_065303233.1 | -
D-galactose 1-phosphate transport via diffusion (extracellular to periplasm) | Alpha-D-Galactose 1-phosphate [extracellular space] <=> Alpha-D-Galactose 1-phosphate [periplasm] | several | - | WP_065298280.1 or WP_065302839.1 or WP_065303233.1 | -
Beta D-galactose transport via diffusion (extracellular to periplasm) | Beta D-Galactose [extracellular space] <=> Beta D-Galactose [periplasm] | several | - | WP_065298280.1 or WP_065302839.1 or WP_065303233.1 | -
D-galactarte transport via diffusion (extracellular to periplasm) | D-Galactarate [extracellular space] <=> D-Galactarate [periplasm] | several | - | WP_065298280.1 or WP_065302839.1 or WP_065303233.1 | -
D-galactose transport via diffusion (extracellular to periplasm) | D-Galactose [extracellular space] <=> D-Galactose [periplasm] | several | - | WP_065298280.1 or WP_065302839.1 or WP_065303233.1 | -
Galactitol transport via diffusion (extracellular to periplasm) | Galactitol [extracellular space] <=> Galactitol [periplasm] | several | - | WP_065298280.1 or WP_065302839.1 or WP_065303233.1 | -
D-galacturonate transport via diffusion (extracellular to periplasm) | D-Galacturonate [extracellular space] <=> D-Galacturonate [periplasm] | several | - | WP_014231597.1 or WP_014232546.1 or WP_065298280.1 or WP_065302839.1 or WP_065303233.1 | -
D-glucosamine transport via diffusion (extracellular to periplasm) | D-Glucosamine [extracellular space] <=> D-Glucosamine [periplasm] | several | - | WP_065298280.1 or WP_065302839.1 or WP_065303233.1 | -
Gamma-butyrobetaine transport via diffusion (extracellular to periplasm) | Gamma-butyrobetaine [extracellular space] <=> Gamma-butyrobetaine [periplasm] | several | - | WP_065298280.1 or WP_065302839.1 or WP_065303233.1 | -
D-gluconate transport via diffusion (extracellular to periplasm) | D-Gluconate [extracellular space] <=> D-Gluconate [periplasm] | several | - | WP_065298280.1 or WP_065302839.1 or WP_065303233.1 | -
D-glucarate transport via diffusion (extracellular to periplasm) | D-Glucarate [extracellular space] <=> D-Glucarate [periplasm] | several | - | WP_065298280.1 or WP_065302839.1 or WP_065303233.1 | -
Glucose transport via diffusion (extracellular to periplasm) | D-Glucose [extracellular space] <=> D-Glucose [periplasm] | several | - | WP_014235001.1 or WP_065298280.1 or WP_065302839.1 or WP_065303233.1 | -
D-glucuronate 1-phosphate transport via diffusion (extracellular to periplasm) | D-Glucuronate 1-phosphate [extracellular space] <=> D-Glucuronate 1-phosphate [periplasm] | several | - | WP_065298280.1 or WP_065302839.1 or WP_065303233.1 | -
D-glucuronat transport via diffusion (extracellular to periplasm) | D-Glucuronate [extracellular space] <=> D-Glucuronate [periplasm] | several | - | WP_014231597.1 or WP_014232546.1 or WP_065298280.1 or WP_065302839.1 or WP_065303233.1 | -
L-glutamine transport via diffusion (extracellular to periplasm) | L-Glutamine [extracellular space] <=> L-Glutamine [periplasm] | several | - | WP_065298280.1 or WP_065302839.1 or WP_065303233.1 | -
L-glutamate transport via diffusion (extracellular to periplasm) | L-Glutamate [extracellular space] <=> L-Glutamate [periplasm] | several | - | WP_065298280.1 or WP_065302839.1 or WP_065303233.1 | -